Vitamin B6 metabolism in Xylella fastidiosa (strain M12)
Subsystem of Path2Models BMID000000141229, a genome-scale metabolic model of Xylella fastidiosa (strain M12). It holds 15 reactions and 11 genes.
The model assigns no subsystems; reactions are grouped by the KEGG pathway of their KEGG reaction, so a group may be only a fragment of its pathway. Arrows are two-way because the pipeline did not curate directions.

1. Pyridoxamine-5'-phosphate:oxygen oxidoreductase (deaminating), EC 1.4.3.5
   H2O + pyridoxamine 5'-phosphate(1-) + dioxygen <=> NH4(+) + pyridoxal 5'-phosphate + hydrogen peroxide  (intracellular)
   Genes: Xfasm12_0693 or MetaCyc_GH0D_721_MONOMER

2. Pyridoxamine:oxygen oxidoreductase (deaminating), EC 1.4.3.5
   H2O + dioxygen + pyridoxaminium(1+) <=> NH4(+) + hydrogen peroxide + pyridoxal  (intracellular)
   Genes: Xfasm12_0693

3. Pyridoxine:oxygen oxidoreductase (deaminating), EC 1.1.3.12, 1.4.3.5
   dioxygen + pyridoxine <=> hydrogen peroxide + pyridoxal  (intracellular)
   Genes: Xfasm12_0693

4. Pyridoxine:NADP+ 4-oxidoreductase, EC 1.1.1.65
   H(+) + pyridoxal + NADPH <=> pyridoxine + NADP(+)  (intracellular)
   Genes: Xfasm12_0693

5. ATP:pyridoxine 5'-phosphotransferase, EC 2.7.1.-, 2.7.1.35
   H(+) + pyridoxine 5'-phosphate(2-) + ADP <=> ATP + pyridoxine  (intracellular)

6. ATP:pyridoxal 5'-phosphotransferase, EC 2.7.1.35
   H(+) + pyridoxal 5'-phosphate + ADP <=> ATP + pyridoxal  (intracellular)

7. Pyridoxine 5-phosphate:oxygen oxidoreductase, EC 1.4.3.5
   dioxygen + pyridoxine 5'-phosphate(2-) <=> pyridoxal 5'-phosphate + hydrogen peroxide  (intracellular)
   Genes: Xfasm12_0693 or MetaCyc_GH0D_721_MONOMER

8. pyridoxine 5'-phosphate synthase, EC 2.6.99.2
   H(+) + 2 H2O + pyridoxine 5'-phosphate(2-) + phosphate <=> 3-ammonio-2-oxopropyl phosphate(1-) + 1-deoxy-D-xylulose 5-phosphate(2-)  (intracellular)
   Genes: Xfasm12_0046 or MetaCyc_GH0D_47_MONOMER

9. R07406, EC 1.1.1.262
   2 H(+) + (2S)-2-amino-3-oxo-4-(phosphonatooxy)butanoate <=> 3-ammonio-2-oxopropyl phosphate(1-) + CO(2)  (intracellular)

10. ATP:pyridoxal 5'-phosphotransferase, EC 2.7.1.35
   H(+) + pyridoxamine 5'-phosphate(1-) + ADP <=> ATP + pyridoxaminium(1+)  (intracellular)

11. O-Phospho-4-hydroxy-L-threonine phospho-lyase (adding water), EC 4.2.3.1
   H2O + 4-(phosphonooxy)-L-threonine <=> 4-hydroxy-L-threonine + phosphate  (intracellular)
   Genes: Xfasm12_1423

12. NAD-dependent threonine 4-phosphate dehydrogenase, EC 1.1.1.262
   2 H(+) + NADH(2-) + (2S)-2-amino-3-oxo-4-(phosphonatooxy)butanoate <=> 4-(phosphonooxy)-L-threonine + NAD(+)  (intracellular)
   Genes: Xfasm12_2010 or MetaCyc_GH0D_2051_MONOMER

13. 4-phospho-D-erythronate:NAD+ 2-oxidoreductase, EC 1.1.1.290
   H(+) + NADH(2-) + (R)-3-hydroxy-2-oxo-4-(phosphonatoooxy)butanoate <=> 4-O-phosphonato-D-erythronate(3-) + NAD(+)  (intracellular)
   Genes: MetaCyc_GH0D_1441_MONOMER

14. D-erythrose 4-phosphate:NAD+ oxidoreductase, EC 1.2.1.72
   H2O + D-erythrose 4-phosphate(2-) + NAD(+) <=> 2 H(+) + NADH(2-) + 4-O-phosphonato-D-erythronate(3-)  (intracellular)
   Genes: MetaCyc_GH0D_1819_MONOMER

15. O-Phospho-4-hydroxy-L-threonine:2-oxoglutarate aminotransferase, EC 2.6.1.52
   2-oxoglutarate + 4-(phosphonooxy)-L-threonine <=> (R)-3-hydroxy-2-oxo-4-(phosphonatoooxy)butanoate + L-glutamate  (intracellular)
   Genes: Xfasm12_1498 or MetaCyc_GH0D_1532_MONOMER

Genes: Xfasm12_0693, MetaCyc_GH0D_721_MONOMER, Xfasm12_1423, Xfasm12_2010, MetaCyc_GH0D_2051_MONOMER, Xfasm12_1498, MetaCyc_GH0D_1532_MONOMER, Xfasm12_0046, MetaCyc_GH0D_47_MONOMER, MetaCyc_GH0D_1441_MONOMER, MetaCyc_GH0D_1819_MONOMER